Zeatin biosynthesis in Klebsiella pneumoniae ATCC BAA 1705
Subsystem of AGORA2 Klebsiella pneumoniae ATCC BAA 1705, a genome-scale metabolic model of Klebsiella pneumoniae ATCC BAA 1705, version 2.01. It holds 3 reactions and 4 genes.
Reactions are grouped by the subsystem they have in other AGORA2 strains.

- ATP + Dimethylallyl diphosphate + proton ⇌ Isopentenyladenosine-5-triphosphate + Diphosphate in the cytoplasm. 2-Isopentenyl-diphosphate:ATP delta2-isopentenyltransferase, encoded by KPBAA1705_RS22850 or WP_002918371.1.
- O-Acetyl-L-serine + trans-Zeatin ⇌ Acetate + proton + Lupinate in the cytoplasm. O-Acetyl-L-serine acetate-lyase (adding N6-substituted adenine), encoded by WP_002909064.1 or WP_002895086.1.
- ADP + Dimethylallyl diphosphate + proton ⇌ Isopnetenyladenosine-5-diphosphate + Diphosphate in the cytoplasm. 2-Isopentenyl-diphosphate:ADP delta2-isopentenyltransferase, encoded by WP_002918371.1 or KPBAA1705_RS22850.